beta-Alanine metabolism in an organism or community that the file does not name
Subsystem of 1496.2549.PATRIC.KEGGprot.bhi (csbl/cdifficile_diet_interactions), a genome-scale metabolic model of an organism or community that the file does not name. It holds 4 reactions and 4 genes.
The model file names no subsystems; reactions are grouped by the subsystem or pathway that their identifiers have in BiGG, VMH, KEGG or MetaCyc, so a group may be only a fragment of its pathway.
Identifiers like psyt:DSAG12_01122 are KEGG genes, often of other species, which seem to stand in for this genome's matching genes.

- FADH2 + Acrylyl-CoA -> FAD + Propionyl-CoA in the cytosol. Propanoyl-Coa:(Acceptor) 2,3-Oxidoreductase (EC 1.3.99.3), encoded by psyt:DSAG12_01122.
- 3-Aminopropanal + H2O + NAD <-> NADH + 2 H+ + beta-Alanine in the cytosol. 3-aminopropanal:NAD+ oxidoreductase (EC 1.2.1.-, 1.2.1.19, 1.2.1.3), encoded by cdc:CD196_2070.
- ATP + beta-Alanine + Pantoate -> PPi + AMP + 2 H+ + PAN in the cytosol. Pantoate:Beta-Alanine Ligase (Amp-Forming) (EC 6.3.2.1), encoded by cdc:CD196_1384.
- 2-Oxoglutarate + beta-Alanine <-> L-Glutamate + 3-Oxopropanoate in the cytosol. 3-Aminopropanoate:2-oxoglutarate aminotransferase (EC 2.6.1.19, 2.6.1.55), encoded by cdf:CD630_21580.

Genes: cdc:CD196_1384, psyt:DSAG12_01122, cdc:CD196_2070, cdf:CD630_21580